Cardiolipin Biosynthesis CL(i-13:0/14:0/19:0/a-21:0) (SMP0231397, PW233140)

Organism: Homo sapiens
Category: Metabolite Pathway / Metabolic

Summary:
Cardiolipin (CL) is an important component of the inner mitochondrial membrane where it constitutes about 20% of the total lipid composition. It is essential for the optimal function of numerous enzymes that are involved in mitochondrial energy metabolism (Wikipedia). Cardiolipin biosynthesis occurs mainly in the mitochondria, but there also exists an alternative synthesis route for CDP-diacylglycerol that takes place in the endoplasmic reticulum. This second route may supplement this pathway. All membrane-localized enzymes are coloured dark green in the image. First, dihydroxyacetone phosphate (or glycerone phosphate) from glycolysis is used by the cytosolic enzyme glycerol-3-phosphate dehydrogenase [NAD(+)] to synthesize sn-glycerol 3-phosphate. Second, the mitochondrial outer membrane enzyme glycerol-3-phosphate acyltransferase esterifies an acyl-group to the sn-1 position of sn-glycerol 3-phosphate to form 1-acyl-sn-glycerol 3-phosphate (lysophosphatidic acid or LPA). Third, the enzyme 1-acyl-sn-glycerol-3-phosphate acyltransferase converts LPA into phosphatidic acid (PA or 1,2-diacyl-sn-glycerol 3-phosphate) by esterifying an acyl-group to the sn-2 position of the glycerol backbone. PA is then transferred to the inner mitochondrial membrane to continue cardiolipin synthesis. Fourth, magnesium-dependent phosphatidate cytidylyltransferase catalyzes the conversion of PA into CDP-diacylglycerol. Fifth, CDP-diacylglycerol--glycerol-3-phosphate 3-phosphatidyltransferase synthesizes phosphatidylglycerophosphate (PGP). Sixth, phosphatidylglycerophosphatase and protein-tyrosine phosphatase dephosphorylates PGP to form phosphatidylglycerol (PG). Last, cardiolipin synthase catalyzes the synthesis of cardiolipin by transferring a phosphatidyl group from a second CDP-diacylglycerol to PG. It requires a divalent metal cation cofactor.

Reactions among these elements:
1. Dihydroxyacetone phosphate + NADH => Glycerol 3-phosphate + NAD; catalysed by Glycerol-3-phosphate dehydrogenase [NAD(+)], cytoplasmic (GPD1)
2. Isotridecanoyl-CoA + Glycerol 3-phosphate => Coenzyme A + LysoPA(i-13:0/0:0); catalysed by Glycerol-3-phosphate acyltransferase (GPAM)

Proteins:
Glycerol-3-phosphate dehydrogenase [NAD(+)], cytoplasmic (GPD1, P21695); 1-Acyl-sn-glycerol-3-phosphate acyltransferase epsilon (AGPAT5, Q9NUQ2); Phosphatidate cytidylyltransferase 2 (CDS2, O95674); CDP-diacylglycerol--glycerol-3-phosphate 3-phosphatidyltransferase, mitochondrial (PGS1, Q32NB8); Phosphatidylglycerophosphatase and protein-tyrosine phosphatase 1 (PTPMT1, Q8WUK0); Cardiolipin synthase (CRLS1, Q9UJA2); Glycerol-3-phosphate acyltransferase

Genes in the diagram:
GPAM

Metabolites:
Coenzyme A; Cytidine monophosphate; Cytidine triphosphate; Dihydroxyacetone phosphate; Glycerol 3-phosphate; Hydrogen Ion; Isotridecanoyl-CoA; LysoPA(i-13:0/0:0); NAD; NADH; PG(16:0/16:0); Phosphate; Pyrophosphate; Tetradecanoyl-CoA ; Water

References:
PMID 16678169, PMID 21173190, PMID 22409430, PMID 18238778, PMID 16460752, PMID 24549054, PMID 7772607, PMID 14702039, PMID 17974005